A KEGG organism pathway
Organism: Thermoanaerobacter sp. X513 (Prokaryotes > Bacteria > Clostridia > Thermoanaerobacter)
Projected from a reference pathway through KEGG orthologs, so not all of it need apply to this organism.

Reaction sequence 1 (genes listed for only part of it):
1. Pyruvate + Thiamin diphosphate => 2-(alpha-Hydroxyethyl)thiamine diphosphate. Reaction R00014. No gene is listed for this step.
2. 2-(alpha-Hydroxyethyl)thiamine diphosphate + Enzyme N6-(lipoyl)lysine => [Dihydrolipoyllysine-residue acetyltransferase] S-acetyldihydrolipoyllysine + Thiamin diphosphate. Reaction R03270. No gene is listed for this step.
3. [Dihydrolipoyllysine-residue acetyltransferase] S-acetyldihydrolipoyllysine <=> Acetyl-CoA + Enzyme N6-(dihydrolipoyl)lysine. Acetyl-CoA + Enzyme N6-(dihydrolipoyl)lysine <=> CoA + [Dihydrolipoyllysine-residue acetyltransferase] S-acetyldihydrolipoyllysine (R02569, EC 2.3.1.12). Catalysed by pyruvate dehydrogenase E2 component (dihydrolipoyllysine-residue acetyltransferase): Thet_0907.
Alternative to steps 1-3: Pyruvate => Acetyl-CoA. Pyruvate + CoA + NAD+ <=> Acetyl-CoA + CO2 + NADH + H+ (R00209, EC 1.2.1.104). Catalysed by dihydrolipoyl dehydrogenase: Thet_0275, Thet_0899; pyruvate dehydrogenase E2 component (dihydrolipoyllysine-residue acetyltransferase): Thet_0907. Alternatively: 2 Reduced ferredoxin + Acetyl-CoA + CO2 + 2 H+ <=> 2 Oxidized ferredoxin + Pyruvate + CoA (R01196, EC 1.2.7.1, 1.2.7.11). Catalysed by 2-oxoglutarate/2-oxoacid ferredoxin oxidoreductase subunit alpha: Thet_1315, Thet_1975; 2-oxoglutarate/2-oxoacid ferredoxin oxidoreductase subunit beta: Thet_1314, Thet_1974; pyruvate-ferredoxin/flavodoxin oxidoreductase: Thet_0431, Thet_2136. Alternatively: Pyruvate + CoA + Oxidized flavodoxin <=> Acetyl-CoA + CO2 + Reduced flavodoxin (R10866, EC 1.2.8.1). Catalysed by pyruvate-ferredoxin/flavodoxin oxidoreductase: Thet_0431, Thet_2136.
4. Enzyme N6-(dihydrolipoyl)lysine <=> Enzyme N6-(lipoyl)lysine. Enzyme N6-(dihydrolipoyl)lysine + NAD+ <=> Enzyme N6-(lipoyl)lysine + NADH + H+ (R07618, EC 1.8.1.4). Catalysed by dihydrolipoyl dehydrogenase: Thet_0275, Thet_0899.

Reaction sequence 2 (genes listed for only part of it):
1. Acetyl-CoA + Oxaloacetate <=> Citrate. Reaction R00351. No gene is listed for this step.
2. Citrate <=> Isocitrate. Citrate <=> cis-Aconitate + H2O (R01325, EC 4.2.1.3). Catalysed by aconitate hydratase: Thet_0462. Then: Isocitrate <=> cis-Aconitate + H2O (R01900, EC 4.2.1.3). Catalysed by aconitate hydratase: Thet_0462. Alternatively: Citrate <=> Isocitrate (R01324, EC 4.2.1.3). Catalysed by aconitate hydratase: Thet_0462.
3. Isocitrate => 2-Oxoglutarate. Isocitrate + NADP+ <=> Oxalosuccinate + NADPH + H+ (R01899, EC 1.1.1.42). Catalysed by isocitrate dehydrogenase: Thet_0370. Then: Oxalosuccinate <=> 2-Oxoglutarate + CO2 (R00268, EC 1.1.1.42). Catalysed by isocitrate dehydrogenase: Thet_0370. Alternatively: Isocitrate + NADP+ <=> 2-Oxoglutarate + CO2 + NADPH + H+ (R00267, EC 1.1.1.42). Catalysed by isocitrate dehydrogenase: Thet_0370.
4. 2-Oxoglutarate + Enzyme N6-(lipoyl)lysine => [Dihydrolipoyllysine-residue succinyltransferase] S-succinyldihydrolipoyllysine. Reaction R00621 then R03316 or R01700. No gene is listed for this step.
5. [Dihydrolipoyllysine-residue succinyltransferase] S-succinyldihydrolipoyllysine <=> Succinyl-CoA + Enzyme N6-(dihydrolipoyl)lysine. Reaction R02570. No gene is listed for this step.
6. Enzyme N6-(dihydrolipoyl)lysine <=> Enzyme N6-(lipoyl)lysine. Reaction R07618 (Thet_0275, Thet_0899), as in step 4 of reaction sequence 1.
Alternative to steps 4-5: 2-Oxoglutarate <=> Succinyl-CoA. 2 Reduced ferredoxin + Succinyl-CoA + CO2 + 2 H+ <=> 2 Oxidized ferredoxin + 2-Oxoglutarate + CoA (R01197, EC 1.2.7.11, 1.2.7.3). Catalysed by 2-oxoglutarate/2-oxoacid ferredoxin oxidoreductase subunit alpha: Thet_1315, Thet_1975; 2-oxoglutarate/2-oxoacid ferredoxin oxidoreductase subunit beta: Thet_1314, Thet_1974; 2-oxoglutarate ferredoxin oxidoreductase subunit delta: Thet_1316, Thet_1976; 2-oxoglutarate ferredoxin oxidoreductase subunit gamma: Thet_1313, Thet_1973.
7. Succinyl-CoA <=> Succinate. Reaction R00405 or R00432 or R00727 or R10343. No gene is listed for this step.
8. Succinate <=> Fumarate. Reaction R02164. No gene is listed for this step.
9. Fumarate <=> (S)-Malate. (S)-Malate <=> Fumarate + H2O (R01082, EC 4.2.1.2). Catalysed by fumarate hydratase subunit alpha: Thet_0072; fumarate hydratase subunit beta: Thet_0073.
10. (S)-Malate => Oxaloacetate. Reaction R00342 or R00361. No gene is listed for this step.

The pathway described above: Citrate cycle (TCA cycle) - Thermoanaerobacter sp. X513
KEGG pathway thx00020
Class: Metabolism > Carbohydrate metabolism

Modules complete in this genome:
Pyruvate oxidation, pyruvate => acetyl-CoA (M00307)
